One subsystem of SRR9220233.asm1 (Gibbons-Lab/2021_microbiome_course_data), a genome-scale metabolic model of an organism or community that the file does not name: 3 reactions and 3 genes.
The model file names no subsystems; reactions are grouped by the subsystem or pathway that their identifiers have in BiGG, VMH, KEGG or MetaCyc, so a group may be only a fragment of its pathway.

1. 1,3-propanediol dehydrogenase, EC 1.1.1.202
   3-Hydroxypropanal + H+ + NADH <-> 1,3-Propanediol + NAD+  (cytosol)
   Genes: k141_20_84

2. Fumarate reductase / succinate dehydrogenase (irreversible) (periplasmic, membrane potential dissipating)
   2 H+ [periplasm] + Menaquinone 8 [cytosol] + Succinate [cytosol] -> Fumarate [cytosol] + 2 H+ [cytosol] + Menaquinol 8 [cytosol]
   Genes: k141_12_150

3. Pyruvate,phosphate dikinase., EC 2.7.9.1
   ATP + Phosphate + Pyruvate -> AMP + H+ + Phosphoenolpyruvate + Diphosphate  (cytosol)
   Genes: k141_20_329

Genes: k141_20_84, k141_12_150, k141_20_329

Subsystem: Central Metabolism